Amino Acid Metabolism in an organism or community that the file does not name
Subsystem of B_vulgatus (behzadk/ParaGEM), a genome-scale metabolic model of an organism or community that the file does not name. It holds 8 reactions and 6 genes.
The model file names no subsystems; reactions are grouped by the subsystem or pathway that their identifiers have in BiGG, VMH, KEGG or MetaCyc, so a group may be only a fragment of its pathway.

reaction | equation | compartment | EC | gene rule | PMID
ALAD_L: L-alanine dehydrogenase | L-Alanine + H2O + NAD+ -> H+ + NADH + Ammonium + Pyruvate | cytosol | 1.4.1.1 | ABR41418_1 | -
CSPMDDH: Carboxyspermidine dehydrogenase | L-Aspartate 4-semialdehyde + H+ + NADPH + Putrescine -> H2O + NADP+ + Carboxyspermidine | cytosol | 1.5.1.43 | ABR40038_1 | -
CSPMDDC: Carboxynorspermidine decarboxylase | H+ + Carboxyspermidine -> CO2 + Spermidine | cytosol | 4.1.1.96 | ABR41155_1 | -
LDAPAT: LL-diaminopimelate aminotransferase | LL-2,6-Diaminoheptanedioate + 2-Oxoglutarate -> L-Glutamate + H+ + H2O + 2,3,4,5-Tetrahydrodipicolinate | cytosol | 2.6.1.83 | ABR41608_1 | -
PACCOAL2: Phenylacetate-CoA ligase (hydroxyphenylacetate) | ATP + CoA + 4-Hydroxyphenylacetate -> AMP + Diphosphate + 4 Hydroxyphenylacetyl CoA C29H42N7O18P3S | cytosol | 6.2.1.- | ABR39935_1 | -
PACCOAL3: Phenylacetate-CoA ligase (indoleacetate) | ATP + CoA + Indole 3 acetate -> AMP + Diphosphate + S-2-(indol-3-yl)acetyl-CoA | cytosol | - | ABR39935_1 | -
PLPS: Pyridoxal-5-phosphate synthase | Glyceraldehyde 3-phosphate + L-Glutamine + Alpha-D-Ribose 5-phosphate -> L-Glutamate + H+ + 3 H2O + Phosphate + Pyridoxal 5'-phosphate | cytosol | - | - | -
PUTA3 | L-Glutamate 5-semialdehyde + H2O + NAD+ -> L-Glutamate + 2 H+ + NADH | cytosol | 1.2.1.88 | ABR41217_1 | -